Reactions with no subsystem in an organism or community that the file does not name
Subsystem of bin24.fa_assembly.RAST.mdl (vicru93/Community-scale-metabolic-modelling-in-AD), a genome-scale metabolic model of an organism or community that the file does not name. It holds 37 reactions and 162 genes.

reaction | equation | compartment | EC | gene rule | PMID
anteisoheptadecanoyl-Diacylglycerol kinase | ATP + 1,2-Dianteisoheptadecanoyl-sn-glycerol <-> ADP + 1,2-dianteisoheptadecanoyl-sn-glycerol 3-phosphate | cytosol | 2.7.1.107 | bin24.fa_assembly.RAST.CDS.165_mRNA and bin24.fa_assembly.RAST.CDS.165 | -
palmitoyl-lipoteichoic acid synthesis (n=24), linked, N-acetylglucosamine substituted | 24 UDP-N-acetylglucosamine + Palmitoyllipoteichoic acid (n=24), linked, unsubstituted <-> 24 UDP + Palmitoyllipoteichoic acid (n=24), linked, N-acetyl-D-glucosamine | cytosol | 2.7.8.- | bin24.fa_assembly.RAST.CDS.795 and bin24.fa_assembly.RAST.CDS.795_mRNA | -
isopentadecanoyl-Diacylglycerol kinase | ATP + 1,2-Diisopentadecanoyl-sn-glycerol <-> ADP + 1,2-diisopentadecanoyl-sn-glycerol 3-phosphate | cytosol | 2.7.1.107 | bin24.fa_assembly.RAST.CDS.165_mRNA and bin24.fa_assembly.RAST.CDS.165 | -
anteisopentadecanoyl-lipoteichoic acid synthesis (n=24), linked, N-acetylglucosamine substituted | 24 UDP-N-acetylglucosamine + Anteisopentadecanoyllipoteichoic acid (n=24), linked, unsubstituted <-> 24 UDP + Anteisopentadecanoyllipoteichoic acid (n=24), linked, N-acetyl-D-glucosamine | cytosol | 2.7.8.- | bin24.fa_assembly.RAST.CDS.795 and bin24.fa_assembly.RAST.CDS.795_mRNA | -
isohexadecanoyl-Diacylglycerol kinase | ATP + 1,2-Diisohexadecanoyl-sn-glycerol -> ADP + 1,2-diisohexadecanoyl-sn-glycerol 3-phosphate | cytosol | 2.7.1.107 | bin24.fa_assembly.RAST.CDS.165_mRNA and bin24.fa_assembly.RAST.CDS.165 | -
isoheptadecanoyl-Diacylglycerol kinase | ATP + 1,2-Diisoheptadecanoyl-sn-glycerol <-> ADP + 1,2-diisoheptadecanoyl-sn-glycerol 3-phosphate | cytosol | 2.7.1.107 | bin24.fa_assembly.RAST.CDS.165_mRNA and bin24.fa_assembly.RAST.CDS.165 | -
isopentadecanoyl-lipoteichoic acid synthesis (n=24), linked, N-acetylglucosamine substituted | 24 UDP-N-acetylglucosamine + Isopentadecanoyllipoteichoic acid (n=24), linked, unsubstituted <-> 24 UDP + Isopentadecanoyllipoteichoic acid (n=24), linked, N-acetyl-D-glucosamine | cytosol | 2.7.8.- | bin24.fa_assembly.RAST.CDS.795 and bin24.fa_assembly.RAST.CDS.795_mRNA | -
anteisopentadecanoyl-Diacylglycerol kinase | ATP + 1,2-Dianteisopentadecanoyl-sn-glycerol <-> ADP + 1,2-dianteisopentadecanoyl-sn-glycerol 3-phosphate | cytosol | 2.7.1.107 | bin24.fa_assembly.RAST.CDS.165_mRNA and bin24.fa_assembly.RAST.CDS.165 | -
DNA synthesis | 0.516638 dATP + 0.516638 dGTP + 0.516638 dCTP + 0.516638 TTP -> DNA + 2.06655 PPi | cytosol | - | bin24.fa_assembly.RAST.CDS.207 and bin24.fa_assembly.RAST.CDS.207_mRNA and bin24.fa_assembly.RAST.CDS.727_mRNA and bin24.fa_assembly.RAST.CDS.385_mRNA and bin24.fa_assembly.RAST.CDS.476 and bin24.fa_assembly.RAST.CDS.205_mRNA and bin24.fa_assembly.RAST.CDS.385 and bin24.fa_assembly.RAST.CDS.205 and bin24.fa_assembly.RAST.CDS.306 and bin24.fa_assembly.RAST.CDS.474_mRNA and bin24.fa_assembly.RAST.CDS.727 and bin24.fa_assembly.RAST.CDS.778 and bin24.fa_assembly.RAST.CDS.619_mRNA and bin24.fa_assembly.RAST.CDS.430 and bin24.fa_assembly.RAST.CDS.505 and bin24.fa_assembly.RAST.CDS.208_mRNA and bin24.fa_assembly.RAST.CDS.505_mRNA and bin24.fa_assembly.RAST.CDS.619 and bin24.fa_assembly.RAST.CDS.208 and bin24.fa_assembly.RAST.CDS.474 and bin24.fa_assembly.RAST.CDS.306_mRNA and bin24.fa_assembly.RAST.CDS.430_mRNA and bin24.fa_assembly.RAST.CDS.476_mRNA | -
GramNegativeBiomass | 0.0121667 DNA + 0.544167 Protein + 0.191167 mRNA + 0.00160004 CoA + 0.00160004 ACP + 0.00160004 NAD + 0.00160004 NADP + 0.00160004 K+ + 0.00160004 Mg + 0.00160004 fe3 + 0.00160004 Ca2+ + 0.00160004 Cl- + 0.00160004 Co2+ + 0.00160004 Cu2+ + 0.00160004 FAD + 0.00160004 Fe2+ + 0.00160004 Mn2+ + 0.00160004 Sulfate + 0.00160004 Zn2+ + 0.00160004 Pyridoxal phosphate + 0.00160004 Riboflavin + 0.00160004 S-Adenosyl-L-methionine + 0.00160004 10-Formyltetrahydrofolate + 0.00160004 Tetrahydrofolate + 0.00160004 5-Methyltetrahydrofolate + 0.00160004 GSH + 0.00160004 Heme + 0.00160004 Siroheme + 0.00160004 Spermidine + 0.00160004 Putrescine + 0.00160004 TPP + 0.00160004 Ubiquinone-8 + 0.00160004 2-Demethylmenaquinone 8 + 0.00160004 Menaquinone 8 + 0.00160004 Calomide + 0.0248035 Stearoylcardiolipin (B. subtilis) + 0.0248035 Phosphatidylglycerol dioctadecanoyl + 0.0248035 phosphatidylethanolamine dioctadecanoyl + 0.0320793 Lauroyl-KDO2-lipid IV(A) + 0.0320793 Bactoprenyl diphosphate + 0.0320793 Peptidoglycan polymer (n subunits) + 40 ATP + 40 H2O -> 0.00160004 apo-ACP + 39.9984 Phosphate + 0.00160004 Dimethylbenzimidazole + 0.00160004 Cobinamide + 0.0320793 Peptidoglycan polymer (n-1 subunits) + 40 ADP + 40 H+ + Biomass | cytosol | - | - | -
Peptidoglycan subunit synthesis | Undecaprenyl-diphospho-N-acetylmuramoyl--N-acetylglucosamine-L-ala-D-glu-meso-2-6-diaminopimeloyl-D-ala-D-ala + Peptidoglycan polymer (n-1 subunits) <-> Bactoprenyl diphosphate + Peptidoglycan polymer (n subunits) | cytosol | - | bin24.fa_assembly.RAST.CDS.558 | -
stearoyl-lipoteichoic acid synthesis (n=24), linked, N-acetylglucosamine substituted | 24 UDP-N-acetylglucosamine + Stearoyllipoteichoic acid (n=24), linked, unsubstituted <-> 24 UDP + Stearoyllipoteichoic acid (n=24), linked, N-acetyl-D-glucosamine | cytosol | 2.7.8.- | bin24.fa_assembly.RAST.CDS.795 and bin24.fa_assembly.RAST.CDS.795_mRNA | -
isohexadecanoyl-lipoteichoic acid synthesis (n=24), linked, N-acetylglucosamine substituted | 24 UDP-N-acetylglucosamine + Isohexadecanoyllipoteichoic acid (n=24), linked, unsubstituted <-> 24 UDP + Isohexadecanoyllipoteichoic acid (n=24), linked, N-acetyl-D-glucosamine | cytosol | 2.7.8.- | bin24.fa_assembly.RAST.CDS.795 and bin24.fa_assembly.RAST.CDS.795_mRNA | -
mRNA synthesis | 0.524496 ATP + 0.644609 GTP + 0.400378 CTP + 0.432409 UTP -> mRNA + 2.00189 PPi | cytosol | - | bin24.fa_assembly.RAST.CDS.773_mRNA and bin24.fa_assembly.RAST.CDS.399_mRNA and bin24.fa_assembly.RAST.CDS.716_mRNA and bin24.fa_assembly.RAST.CDS.791_mRNA and bin24.fa_assembly.RAST.CDS.773 and bin24.fa_assembly.RAST.CDS.544_mRNA and bin24.fa_assembly.RAST.CDS.48_mRNA and bin24.fa_assembly.RAST.CDS.544 and bin24.fa_assembly.RAST.CDS.61_mRNA and bin24.fa_assembly.RAST.CDS.716 and bin24.fa_assembly.RAST.CDS.635 and bin24.fa_assembly.RAST.CDS.635_mRNA and bin24.fa_assembly.RAST.CDS.514_mRNA and bin24.fa_assembly.RAST.CDS.399 and bin24.fa_assembly.RAST.CDS.514 and bin24.fa_assembly.RAST.CDS.61 and bin24.fa_assembly.RAST.CDS.791 and bin24.fa_assembly.RAST.CDS.48 | -
myristoyl-lipoteichoic acid synthesis (n=24), linked, N-acetylglucosamine substituted | 24 UDP-N-acetylglucosamine + Myristoyllipoteichoic acid (n=24), linked, unsubstituted <-> 24 UDP + Myristoyllipoteichoic acid (n=24), linked, N-acetyl-D-glucosamine | cytosol | 2.7.8.- | bin24.fa_assembly.RAST.CDS.795 and bin24.fa_assembly.RAST.CDS.795_mRNA | -
isotetradecanoyl-Diacylglycerol kinase | ATP + 1,2-Diisotetradecanoyl-sn-glycerol <-> ADP + 1,2-diisotetradecanoyl-sn-glycerol 3-phosphate | cytosol | 2.7.1.107 | bin24.fa_assembly.RAST.CDS.165_mRNA and bin24.fa_assembly.RAST.CDS.165 | -
isotetradecanoyl-lipoteichoic acid synthesis (n=24), linked, N-acetylglucosamine substituted | 24 UDP-N-acetylglucosamine + Isotetradecanoyllipoteichoic acid (n=24), linked, unsubstituted <-> 24 UDP + Isotetradecanoyllipoteichoic acid (n=24), linked, N-acetyl-D-glucosamine | cytosol | 2.7.8.- | bin24.fa_assembly.RAST.CDS.795 and bin24.fa_assembly.RAST.CDS.795_mRNA | -
rxn04132 | H2O + 5-Hydroxyisourate -> CO2 + H+ + (R)-Allantoin | cytosol | - | - | -
rxn04133 | H2O + 5-Hydroxyisourate -> CO2 + H+ + Allantoin | cytosol | - | - | -
RXN-13329 | NH3 + Glyoxalate -> H2O + Iminoglycine | cytosol | - | - | -
Spermidine synthase | S-Adenosyl-L-methionine + Putrescine -> 5-Methylthioadenosine + CO2 + Spermidine | cytosol | - | - | -
[Acyl-carrier-protein] acetyltransferase | Myristoyl-CoA + ACP -> Myristoyl-ACP + CoA | cytosol | - | - | -
Myristoyl-[acyl-carrier protein] synthase | NAD + Myristoyl-ACP -> Tetradecenoyl-ACP + NADH + 2 H+ | cytosol | - | - | -
(3R)-3-Hydroxypalmitoyl-[acyl-carrier-protein] hydro-lyase | H2O + Tetradecenoyl-ACP -> HMA | cytosol | - | - | -
rxn12008 | Isopentenyldiphosphate + all-trans-Heptaprenyl diphosphate -> Farnesylfarnesylgeraniol + PPi + H+ | cytosol | 2.5.1.- | - | -
stearoyl-cardiolipin synthase | 2 Phosphatidylglycerol dioctadecanoyl -> Glycerol + Stearoylcardiolipin (B. subtilis) | cytosol | - | - | -
ribose-phosphate pyrophosphokinase | ribose-5-phosphate + dATP -> PRPP + H+ + dAMP | cytosol | - | - | -
[Acyl-carrier-protein] acetyltransferase | Lauroyl-CoA + ACP -> Dodecanoyl-ACP + CoA | cytosol | - | - | -
Acetyl-CoA:carbon-dioxide ligase (ADP-forming) | Acetyl-CoA + Carboxybiotin-carboxyl-carrier protein -> Malonyl-CoA + Holo-[carboxylase] | cytosol | 6.4.1.2 | - | -
acetyl-phosphate ammonia:thioredoxin disulfide oxidoreductase(glycine-forming) | H2O + NH3 + Acetylphosphate + trdox -> Phosphate + Glycine + H+ + trdrd | cytosol | 1.21.4.2 | - | -
Protein synthesis (B. subtilis) | 0.388589 L-Glutamate + 27.685 H2O + 35.595 ATP + 0.904338 Glycine + 0.759012 L-Alanine + 0.506271 L-Lysine + 0.356206 L-Aspartate + 0.437557 L-Arginine + 0.388589 L-Glutamine + 0.318295 L-Serine + 0.226677 L-Methionine + 0.0837204 L-Tryptophan + 0.274066 L-Phenylalanine + 0.21404 L-Tyrosine + 0.135058 L-Cysteine + 0.665814 L-Leucine + 0.140587 L-Histidine + 0.326983 L-Proline + 0.356206 L-Asparagine + 0.624744 L-Valine + 0.374372 L-Threonine + 0.428869 L-Isoleucine -> Protein + 35.595 ADP + 35.595 Phosphate + 35.595 H+ | cytosol | - | bin24.fa_assembly.RAST.CDS.645 and bin24.fa_assembly.RAST.CDS.442 and bin24.fa_assembly.RAST.CDS.45_mRNA and bin24.fa_assembly.RAST.CDS.473_mRNA and bin24.fa_assembly.RAST.CDS.58_mRNA and bin24.fa_assembly.RAST.CDS.559_mRNA and bin24.fa_assembly.RAST.CDS.445_mRNA and bin24.fa_assembly.RAST.CDS.436_mRNA and bin24.fa_assembly.RAST.CDS.463 and bin24.fa_assembly.RAST.CDS.51 and bin24.fa_assembly.RAST.CDS.473 and bin24.fa_assembly.RAST.CDS.643_mRNA and bin24.fa_assembly.RAST.CDS.636 and bin24.fa_assembly.RAST.CDS.503 and bin24.fa_assembly.RAST.CDS.446 and bin24.fa_assembly.RAST.CDS.440 and bin24.fa_assembly.RAST.CDS.436 and bin24.fa_assembly.RAST.CDS.260 and bin24.fa_assembly.RAST.CDS.634 and bin24.fa_assembly.RAST.CDS.175 and bin24.fa_assembly.RAST.CDS.443 and bin24.fa_assembly.RAST.CDS.435 and bin24.fa_assembly.RAST.CDS.103_mRNA and bin24.fa_assembly.RAST.CDS.442_mRNA and bin24.fa_assembly.RAST.CDS.175_mRNA and bin24.fa_assembly.RAST.CDS.617 and bin24.fa_assembly.RAST.CDS.435_mRNA and bin24.fa_assembly.RAST.CDS.12 and bin24.fa_assembly.RAST.CDS.49 and bin24.fa_assembly.RAST.CDS.213 and bin24.fa_assembly.RAST.CDS.345 and bin24.fa_assembly.RAST.CDS.555 and bin24.fa_assembly.RAST.CDS.646 and bin24.fa_assembly.RAST.CDS.645_mRNA and bin24.fa_assembly.RAST.CDS.317 and bin24.fa_assembly.RAST.CDS.658 and bin24.fa_assembly.RAST.CDS.305 and bin24.fa_assembly.RAST.CDS.618_mRNA and bin24.fa_assembly.RAST.CDS.713_mRNA and bin24.fa_assembly.RAST.CDS.597_mRNA and bin24.fa_assembly.RAST.CDS.305_mRNA and bin24.fa_assembly.RAST.CDS.438 and bin24.fa_assembly.RAST.CDS.644 and bin24.fa_assembly.RAST.CDS.56 and bin24.fa_assembly.RAST.CDS.636_mRNA and bin24.fa_assembly.RAST.CDS.515 and bin24.fa_assembly.RAST.CDS.46 and bin24.fa_assembly.RAST.CDS.447_mRNA and bin24.fa_assembly.RAST.CDS.647 and bin24.fa_assembly.RAST.CDS.498_mRNA and bin24.fa_assembly.RAST.CDS.448 and bin24.fa_assembly.RAST.CDS.515_mRNA and bin24.fa_assembly.RAST.CDS.713 and bin24.fa_assembly.RAST.CDS.516_mRNA and bin24.fa_assembly.RAST.CDS.46_mRNA and bin24.fa_assembly.RAST.CDS.56_mRNA and bin24.fa_assembly.RAST.CDS.667 and bin24.fa_assembly.RAST.CDS.447 and bin24.fa_assembly.RAST.CDS.781 and bin24.fa_assembly.RAST.CDS.448_mRNA and bin24.fa_assembly.RAST.CDS.503_mRNA and bin24.fa_assembly.RAST.CDS.516 and bin24.fa_assembly.RAST.CDS.66 and bin24.fa_assembly.RAST.CDS.646_mRNA and bin24.fa_assembly.RAST.CDS.408_mRNA and bin24.fa_assembly.RAST.CDS.66_mRNA and bin24.fa_assembly.RAST.CDS.498 and bin24.fa_assembly.RAST.CDS.484 and bin24.fa_assembly.RAST.CDS.450_mRNA and bin24.fa_assembly.RAST.CDS.667_mRNA and bin24.fa_assembly.RAST.CDS.556 and bin24.fa_assembly.RAST.CDS.213_mRNA and bin24.fa_assembly.RAST.CDS.617_mRNA and bin24.fa_assembly.RAST.CDS.634_mRNA and bin24.fa_assembly.RAST.CDS.556_mRNA and bin24.fa_assembly.RAST.CDS.445 and bin24.fa_assembly.RAST.CDS.618 and bin24.fa_assembly.RAST.CDS.483_mRNA and bin24.fa_assembly.RAST.CDS.542 and bin24.fa_assembly.RAST.CDS.57_mRNA and bin24.fa_assembly.RAST.CDS.647_mRNA and bin24.fa_assembly.RAST.CDS.439_mRNA and bin24.fa_assembly.RAST.CDS.446_mRNA and bin24.fa_assembly.RAST.CDS.260_mRNA and bin24.fa_assembly.RAST.CDS.552_mRNA and bin24.fa_assembly.RAST.CDS.57 and bin24.fa_assembly.RAST.CDS.440_mRNA and bin24.fa_assembly.RAST.CDS.597 and bin24.fa_assembly.RAST.CDS.557_mRNA and bin24.fa_assembly.RAST.CDS.546 and bin24.fa_assembly.RAST.CDS.50 and bin24.fa_assembly.RAST.CDS.439 and bin24.fa_assembly.RAST.CDS.546_mRNA and bin24.fa_assembly.RAST.CDS.103 and bin24.fa_assembly.RAST.CDS.327 and bin24.fa_assembly.RAST.CDS.449 and bin24.fa_assembly.RAST.CDS.58 and bin24.fa_assembly.RAST.CDS.484_mRNA and bin24.fa_assembly.RAST.CDS.51_mRNA and bin24.fa_assembly.RAST.CDS.644_mRNA and bin24.fa_assembly.RAST.CDS.438_mRNA and bin24.fa_assembly.RAST.CDS.559 and bin24.fa_assembly.RAST.CDS.50_mRNA and bin24.fa_assembly.RAST.CDS.555_mRNA and bin24.fa_assembly.RAST.CDS.463_mRNA and bin24.fa_assembly.RAST.CDS.449_mRNA and bin24.fa_assembly.RAST.CDS.557 and bin24.fa_assembly.RAST.CDS.483 and bin24.fa_assembly.RAST.CDS.45 and bin24.fa_assembly.RAST.CDS.408 and bin24.fa_assembly.RAST.CDS.643 and bin24.fa_assembly.RAST.CDS.552 and bin24.fa_assembly.RAST.CDS.443_mRNA and bin24.fa_assembly.RAST.CDS.450 | -
menaquinone biosynthesis protein-related | Isochorismate + 2-Oxoglutarate + H+ -> SHCHC + CO2 + Pyruvate | cytosol | 2.5.1.64, 4.1.3.-, 4.1.1.71 | - | -
UTP:pyruvate 2-O-phosphotransferase | Pyruvate + UTP -> UDP + Phosphoenolpyruvate + H+ | cytosol | 2.7.1.40 | bin24.fa_assembly.RAST.CDS.356_mRNA and bin24.fa_assembly.RAST.CDS.356 | -
CTP:pyruvate 2-O-phosphotransferase | Pyruvate + CTP -> Phosphoenolpyruvate + H+ + CDP | cytosol | 2.7.1.40 | bin24.fa_assembly.RAST.CDS.356_mRNA and bin24.fa_assembly.RAST.CDS.356 | -
2-Acetolactate pyruvate-lyase (carboxylating) | Pyruvate + 2-Hydroxyethyl-ThPP -> ALCTT + TPP | cytosol | 2.2.1.6 | - | -
nicotinamide riboside kinase | Nicotinamide + ATP + D-Ribose -> H2O + ADP + Nicotinamide ribonucleotide | cytosol | - | - | -
sirohydrochlorin dehydrogenase (NAD) | Precorrin 2 + NAD -> NADH + 2 H+ + sirohydrochlorin 2 | cytosol | - | - | -

Genes: bin24.fa_assembly.RAST.CDS.165_mRNA, bin24.fa_assembly.RAST.CDS.165, bin24.fa_assembly.RAST.CDS.356_mRNA, bin24.fa_assembly.RAST.CDS.356, bin24.fa_assembly.RAST.CDS.795, bin24.fa_assembly.RAST.CDS.795_mRNA, bin24.fa_assembly.RAST.CDS.645, bin24.fa_assembly.RAST.CDS.442, bin24.fa_assembly.RAST.CDS.45_mRNA, bin24.fa_assembly.RAST.CDS.473_mRNA, bin24.fa_assembly.RAST.CDS.58_mRNA, bin24.fa_assembly.RAST.CDS.559_mRNA, bin24.fa_assembly.RAST.CDS.445_mRNA, bin24.fa_assembly.RAST.CDS.436_mRNA, bin24.fa_assembly.RAST.CDS.463, bin24.fa_assembly.RAST.CDS.51, bin24.fa_assembly.RAST.CDS.473, bin24.fa_assembly.RAST.CDS.643_mRNA, bin24.fa_assembly.RAST.CDS.636, bin24.fa_assembly.RAST.CDS.503, bin24.fa_assembly.RAST.CDS.446, bin24.fa_assembly.RAST.CDS.440, bin24.fa_assembly.RAST.CDS.436, bin24.fa_assembly.RAST.CDS.260, bin24.fa_assembly.RAST.CDS.634, bin24.fa_assembly.RAST.CDS.175, bin24.fa_assembly.RAST.CDS.443, bin24.fa_assembly.RAST.CDS.435, bin24.fa_assembly.RAST.CDS.103_mRNA, bin24.fa_assembly.RAST.CDS.442_mRNA, bin24.fa_assembly.RAST.CDS.175_mRNA, bin24.fa_assembly.RAST.CDS.617, bin24.fa_assembly.RAST.CDS.435_mRNA, bin24.fa_assembly.RAST.CDS.12, bin24.fa_assembly.RAST.CDS.49, bin24.fa_assembly.RAST.CDS.213, bin24.fa_assembly.RAST.CDS.345, bin24.fa_assembly.RAST.CDS.555, bin24.fa_assembly.RAST.CDS.646, bin24.fa_assembly.RAST.CDS.645_mRNA, bin24.fa_assembly.RAST.CDS.317, bin24.fa_assembly.RAST.CDS.658, bin24.fa_assembly.RAST.CDS.305, bin24.fa_assembly.RAST.CDS.618_mRNA, bin24.fa_assembly.RAST.CDS.713_mRNA, bin24.fa_assembly.RAST.CDS.597_mRNA, bin24.fa_assembly.RAST.CDS.305_mRNA, bin24.fa_assembly.RAST.CDS.438, bin24.fa_assembly.RAST.CDS.644, bin24.fa_assembly.RAST.CDS.56, bin24.fa_assembly.RAST.CDS.636_mRNA, bin24.fa_assembly.RAST.CDS.515, bin24.fa_assembly.RAST.CDS.46, bin24.fa_assembly.RAST.CDS.447_mRNA, bin24.fa_assembly.RAST.CDS.647, bin24.fa_assembly.RAST.CDS.498_mRNA, bin24.fa_assembly.RAST.CDS.448, bin24.fa_assembly.RAST.CDS.515_mRNA, bin24.fa_assembly.RAST.CDS.713, bin24.fa_assembly.RAST.CDS.516_mRNA, bin24.fa_assembly.RAST.CDS.46_mRNA, bin24.fa_assembly.RAST.CDS.56_mRNA, bin24.fa_assembly.RAST.CDS.667, bin24.fa_assembly.RAST.CDS.447, bin24.fa_assembly.RAST.CDS.781, bin24.fa_assembly.RAST.CDS.448_mRNA, bin24.fa_assembly.RAST.CDS.503_mRNA, bin24.fa_assembly.RAST.CDS.516, bin24.fa_assembly.RAST.CDS.66, bin24.fa_assembly.RAST.CDS.646_mRNA, bin24.fa_assembly.RAST.CDS.408_mRNA, bin24.fa_assembly.RAST.CDS.66_mRNA, bin24.fa_assembly.RAST.CDS.498, bin24.fa_assembly.RAST.CDS.484, bin24.fa_assembly.RAST.CDS.450_mRNA, bin24.fa_assembly.RAST.CDS.667_mRNA, bin24.fa_assembly.RAST.CDS.556, bin24.fa_assembly.RAST.CDS.213_mRNA, bin24.fa_assembly.RAST.CDS.617_mRNA, bin24.fa_assembly.RAST.CDS.634_mRNA, bin24.fa_assembly.RAST.CDS.556_mRNA, bin24.fa_assembly.RAST.CDS.445, bin24.fa_assembly.RAST.CDS.618, bin24.fa_assembly.RAST.CDS.483_mRNA, bin24.fa_assembly.RAST.CDS.542, bin24.fa_assembly.RAST.CDS.57_mRNA, bin24.fa_assembly.RAST.CDS.647_mRNA, bin24.fa_assembly.RAST.CDS.439_mRNA, bin24.fa_assembly.RAST.CDS.446_mRNA, bin24.fa_assembly.RAST.CDS.260_mRNA, bin24.fa_assembly.RAST.CDS.552_mRNA, bin24.fa_assembly.RAST.CDS.57, bin24.fa_assembly.RAST.CDS.440_mRNA, bin24.fa_assembly.RAST.CDS.597, bin24.fa_assembly.RAST.CDS.557_mRNA, bin24.fa_assembly.RAST.CDS.546, bin24.fa_assembly.RAST.CDS.50, bin24.fa_assembly.RAST.CDS.439, bin24.fa_assembly.RAST.CDS.546_mRNA, bin24.fa_assembly.RAST.CDS.103, bin24.fa_assembly.RAST.CDS.327, bin24.fa_assembly.RAST.CDS.449, bin24.fa_assembly.RAST.CDS.58, bin24.fa_assembly.RAST.CDS.484_mRNA, bin24.fa_assembly.RAST.CDS.51_mRNA, bin24.fa_assembly.RAST.CDS.644_mRNA, bin24.fa_assembly.RAST.CDS.438_mRNA, bin24.fa_assembly.RAST.CDS.559, bin24.fa_assembly.RAST.CDS.50_mRNA, bin24.fa_assembly.RAST.CDS.555_mRNA, bin24.fa_assembly.RAST.CDS.463_mRNA, bin24.fa_assembly.RAST.CDS.449_mRNA, bin24.fa_assembly.RAST.CDS.557, bin24.fa_assembly.RAST.CDS.483, bin24.fa_assembly.RAST.CDS.45, bin24.fa_assembly.RAST.CDS.408, bin24.fa_assembly.RAST.CDS.643, bin24.fa_assembly.RAST.CDS.552, bin24.fa_assembly.RAST.CDS.443_mRNA, bin24.fa_assembly.RAST.CDS.450, bin24.fa_assembly.RAST.CDS.207, bin24.fa_assembly.RAST.CDS.207_mRNA, bin24.fa_assembly.RAST.CDS.727_mRNA, bin24.fa_assembly.RAST.CDS.385_mRNA, bin24.fa_assembly.RAST.CDS.476, bin24.fa_assembly.RAST.CDS.205_mRNA, bin24.fa_assembly.RAST.CDS.385, bin24.fa_assembly.RAST.CDS.205, bin24.fa_assembly.RAST.CDS.306, bin24.fa_assembly.RAST.CDS.474_mRNA, bin24.fa_assembly.RAST.CDS.727, bin24.fa_assembly.RAST.CDS.778, bin24.fa_assembly.RAST.CDS.619_mRNA, bin24.fa_assembly.RAST.CDS.430, bin24.fa_assembly.RAST.CDS.505, bin24.fa_assembly.RAST.CDS.208_mRNA, bin24.fa_assembly.RAST.CDS.505_mRNA, bin24.fa_assembly.RAST.CDS.619, bin24.fa_assembly.RAST.CDS.208, bin24.fa_assembly.RAST.CDS.474, bin24.fa_assembly.RAST.CDS.306_mRNA, bin24.fa_assembly.RAST.CDS.430_mRNA, bin24.fa_assembly.RAST.CDS.476_mRNA, bin24.fa_assembly.RAST.CDS.558, bin24.fa_assembly.RAST.CDS.773_mRNA, bin24.fa_assembly.RAST.CDS.399_mRNA, bin24.fa_assembly.RAST.CDS.716_mRNA, bin24.fa_assembly.RAST.CDS.791_mRNA, bin24.fa_assembly.RAST.CDS.773, bin24.fa_assembly.RAST.CDS.544_mRNA, bin24.fa_assembly.RAST.CDS.48_mRNA, bin24.fa_assembly.RAST.CDS.544, bin24.fa_assembly.RAST.CDS.61_mRNA, bin24.fa_assembly.RAST.CDS.716, bin24.fa_assembly.RAST.CDS.635, bin24.fa_assembly.RAST.CDS.635_mRNA, bin24.fa_assembly.RAST.CDS.514_mRNA, bin24.fa_assembly.RAST.CDS.399, bin24.fa_assembly.RAST.CDS.514, bin24.fa_assembly.RAST.CDS.61, bin24.fa_assembly.RAST.CDS.791, bin24.fa_assembly.RAST.CDS.48